A KEGG organism pathway
Organism: Nonlabens sp. MIC269 (Prokaryotes > Bacteria > Bacteroidota > Nonlabens)
Projected from a reference pathway through KEGG orthologs, so not all of it need apply to this organism.

Reactions:
* Acetyl-CoA => Malonyl-CoA. ATP + Acetyl-CoA + HCO3- <=> ADP + Orthophosphate + Malonyl-CoA (R00742, EC 6.4.1.2). Catalysed by acetyl-CoA carboxylase, biotin carboxylase subunit: AAT17_06760; acetyl-CoA carboxylase carboxyl transferase subunit alpha: AAT17_12275; acetyl-CoA carboxylase carboxyl transferase subunit beta: AAT17_05310; acetyl-CoA carboxylase biotin carboxyl carrier protein: AAT17_06765.
* (S)-Methylmalonyl-CoA => (R)-Methylmalonyl-CoA. (R)-Methylmalonyl-CoA <=> (S)-Methylmalonyl-CoA (R02765, EC 5.1.99.1). Catalysed by methylmalonyl-CoA/ethylmalonyl-CoA epimerase: AAT17_07230.
* (R)-Methylmalonyl-CoA <=> Succinyl-CoA (R00833, EC 5.4.99.2). Catalysed by methylmalonyl-CoA mutase: AAT17_00675, AAT17_00680.
* Succinate <=> Fumarate. Quinone + Succinate <=> Hydroquinone + Fumarate (R02164, EC 1.3.5.1). Catalysed by succinate dehydrogenase flavoprotein subunit: sdhA (AAT17_08200); succinate dehydrogenase iron-sulfur subunit: AAT17_08205; succinate dehydrogenase cytochrome b subunit: AAT17_08195.
* Fumarate <=> (S)-Malate. (S)-Malate <=> Fumarate + H2O (R01082, EC 4.2.1.2). Catalysed by fumarate hydratase, class II: fumC (AAT17_01415).
* Acetoacetyl-CoA => Acetyl-CoA. 2 Acetyl-CoA <=> CoA + Acetoacetyl-CoA (R00238, EC 2.3.1.9). Catalysed by acetyl-CoA C-acetyltransferase: AAT17_12430.
* Oxaloacetate => (S)-Malate. (S)-Malate + NAD+ <=> Oxaloacetate + NADH + H+ (R00342, EC 1.1.1.37). Catalysed by malate dehydrogenase: AAT17_09980.
* Succinate => Succinyl-CoA. ATP + Succinate + CoA <=> ADP + Orthophosphate + Succinyl-CoA (R00405, EC 6.2.1.5). Catalysed by succinyl-CoA synthetase alpha subunit: AAT17_00125; succinyl-CoA synthetase beta subunit: sucC (AAT17_00055).
* 2-Oxoglutarate => Isocitrate. Isocitrate + NADP+ <=> 2-Oxoglutarate + CO2 + NADPH + H+ (R00267, EC 1.1.1.42). Catalysed by isocitrate dehydrogenase: AAT17_01610, AAT17_12290.
* Isocitrate => cis-Aconitate. Isocitrate <=> cis-Aconitate + H2O (R01900, EC 4.2.1.3). Catalysed by aconitate hydratase: AAT17_12160.
* cis-Aconitate => Citrate. Citrate <=> cis-Aconitate + H2O (R01325, EC 4.2.1.3). Catalysed by aconitate hydratase: AAT17_12160.
* 10-Formyltetrahydrofolate => 5,10-Methenyltetrahydrofolate. 5,10-Methenyltetrahydrofolate + H2O <=> 10-Formyltetrahydrofolate + H+ (R01655, EC 3.5.4.9). Catalysed by methylenetetrahydrofolate dehydrogenase (NADP+) / methenyltetrahydrofolate cyclohydrolase: AAT17_11985.
* 5,10-Methenyltetrahydrofolate => 5,10-Methylenetetrahydrofolate. 5,10-Methylenetetrahydrofolate + NADP+ <=> 5,10-Methenyltetrahydrofolate + NADPH (R01220, EC 1.5.1.5). Catalysed by methylenetetrahydrofolate dehydrogenase (NADP+) / methenyltetrahydrofolate cyclohydrolase: AAT17_11985.
* Acetate => Acetyl-CoA. ATP + Acetate + CoA <=> AMP + Diphosphate + Acetyl-CoA (R00235, EC 6.2.1.1). Catalysed by acetyl-CoA synthetase: AAT17_04335.

Name of this pathway: Carbon fixation pathways in prokaryotes - Nonlabens sp. MIC269
KEGG pathway nom00720
Class: Metabolism > Energy metabolism

Carbon fixation is an important pathway for autotrophs living in various environments. Plants and cyanobacteria fix CO2 as organic compounds using solar energy mainly by the reductive pentose phosphate cycle (also called Calvin cycle, Calvin-Benson cycle, or Calvin-Benson-Bassham cycle). There are, at least, five additional carbon fixation pathways known to exist in autotrophic bacteria and archaea, which differ in reducing compounds, energy source, and oxygen sensitivity of enzymes. (i) The reductive citric acid cycle (Arnon-Buchanan cycle) is found in microaerophiles and anaerobes, such as green sulfur bacteria. In one complete turn of this cycle, four molecules of CO2 are fixed by the enzymes that are sensitive to oxygen, resulting in the production of one molecule of oxaloacetate, which is itself an intermediate of the cycle. (ii) The reductive acetyl-CoA pathway (Wood-Ljungdahl pathway) is found in strictly anaerobic bacteria and archaea (Proteobacteria, Planctomycetes, Spirochaetes, and Euryarchaeota), some of which are methane-forming. A bifunctional enzyme, carbon monoxide dehydrogenase/acetyl-CoA synthase, catalyzes the reactions from CO2 to CO and from CO2 to a methyl group, and then to generate acetyl-CoA. (iii) The 3-hydroxypropionate bicycle is found in some green non-sulphur bacteria of the family Chloroflexaceae. In one complete turn of this bicycle, three molecules of bicarbonate are converted into one molecule of pyruvate. In addition, this bicycle provides the secondary benefit of useful intermediates for biosynthesis: acetyl-CoA, glyoxylate, and succinyl-CoA. (iv) The hydroxypropionate-hydroxybutyrate cycle is found in aerobic Crenarchaeota, Acidianus, Metallosphaera, and Sulfolobales. Some of the intermediates and the carboxylation reactions are the same as in the 3-hydroxypropionate bicycle. One complete turn of this cycle generates two molecules of acetyl-CoA, one of which is reutilized in the the cycle and the other is removed for cell material biosynthesis. (v) The dicarboxylate-hydroxybutyrate cycle was named after its intermediates: succinate (a kind of dicarboxylate) and hydroxybutyrate. This cycle has been found only in Ignicoccus hospitals, a strictly anaerobic hyperthermophilic archaea. Recent genome study suggests that this cycle may exist in Desulfurococcales (to which Ignicoccus belongs) and Thermoproteales (a taxon close to the origin of archaea). The first half of the cycle, from acetyl-CoA to succinate-CoA, corresponds to the reductive citric acid cycle and the latter half of the cycle, from succinate-CoA to two molecules of acetyl-CoA, corresponds to the hydroxypropionate-hydroxybutyrate cycle.
